ATP-driven transport in an organism or community that the file does not name
Subsystem of SRR9205543.asm1 (Gibbons-Lab/2021_microbiome_course_data), a genome-scale metabolic model of an organism or community that the file does not name. It holds 10 reactions and 6 genes.
The model file names no subsystems; reactions are grouped by the subsystem or pathway that their identifiers have in BiGG, VMH, KEGG or MetaCyc, so a group may be only a fragment of its pathway.

1. L-arginine transport via ABC system, EC 3.6.3.21
   L-Arginine [extracellular space] + ATP [cytosol] + H2O [cytosol] -> ADP [cytosol] + L-Arginine [cytosol] + H+ [cytosol] + Phosphate [cytosol]
   Genes: k141_15_187 or k141_29_217 or k141_63_31 or k141_88_258

2. L-asparagine transport via ABC system
   L-Asparagine [extracellular space] + ATP [cytosol] + H2O [cytosol] -> ADP [cytosol] + L-Asparagine [cytosol] + H+ [cytosol] + Phosphate [cytosol]
   Genes: k141_15_187 or k141_29_217 or k141_63_31

3. Glycine transport via ABC system
   ATP [cytosol] + Glycine [extracellular space] + H2O [cytosol] -> ADP [cytosol] + Glycine [cytosol] + H+ [cytosol] + Phosphate [cytosol]
   Genes: k141_15_187 or k141_29_217 or k141_63_31

4. L-lysine transport via ABC system, EC 3.6.3.21
   ATP [cytosol] + H2O [cytosol] + L-Lysine [extracellular space] -> ADP [cytosol] + H+ [cytosol] + L-Lysine [cytosol] + Phosphate [cytosol]
   Genes: k141_15_187 or k141_29_217 or k141_63_31

5. NAabc
   ATP [cytosol] + H2O [cytosol] + Sodium [extracellular space] -> ADP [cytosol] + H+ [cytosol] + Sodium [cytosol] + Phosphate [cytosol]
   Genes: k141_6_90

6. PHEabc
   ATP [cytosol] + H2O [cytosol] + L-Phenylalanine [extracellular space] -> ADP [cytosol] + H+ [cytosol] + L-Phenylalanine [cytosol] + Phosphate [cytosol]
   Genes: k141_15_187 or k141_29_217 or k141_63_31

7. L-serine transport via ABC system
   ATP [cytosol] + H2O [cytosol] + L-Serine [extracellular space] -> ADP [cytosol] + H+ [cytosol] + Phosphate [cytosol] + L-Serine [cytosol]
   Genes: k141_15_187 or k141_29_217 or k141_63_31

8. L-threonine transport via ABC system
   ATP [cytosol] + H2O [cytosol] + L-Threonine [extracellular space] -> ADP [cytosol] + H+ [cytosol] + Phosphate [cytosol] + L-Threonine [cytosol]
   Genes: k141_15_187 or k141_29_217 or k141_63_29 or k141_63_31

9. TRPabc
   ATP [cytosol] + H2O [cytosol] + L-Tryptophan [extracellular space] -> ADP [cytosol] + H+ [cytosol] + Phosphate [cytosol] + L-Tryptophan [cytosol]
   Genes: k141_15_187 or k141_29_217 or k141_63_31

10. TYRabc
   ATP [cytosol] + H2O [cytosol] + L-Tyrosine [extracellular space] -> ADP [cytosol] + H+ [cytosol] + Phosphate [cytosol] + L-Tyrosine [cytosol]
   Genes: k141_15_187 or k141_29_217 or k141_63_31

Genes: k141_15_187, k141_29_217, k141_63_31, k141_88_258, k141_6_90, k141_63_29